Monoterpenoid biosynthesis in Methylomonas methanica (strain MC09)
Subsystem of Path2Models BMID000000141724, a genome-scale metabolic model of Methylomonas methanica (strain MC09). It holds 2 reactions.
The model assigns no subsystems; reactions are grouped by the KEGG pathway of their KEGG reaction, so a group may be only a fragment of its pathway. Arrows are two-way because the pipeline did not curate directions.

1. geranyl-diphosphate diphosphate-lyase [(3S)-linalool-forming] (MNXR57240_i), EC 4.2.3.-, 4.2.3.25
   Geranyl diphosphate + H2O <=> diphosphate(3-) + (S)-linalool  (intracellular)
   KEGG R07631

2. geranyl-diphosphate diphosphate-lyase [(3R)-linalool-forming] (MNXR57241_i), EC 4.2.3.26
   Geranyl diphosphate + H2O <=> diphosphate(3-) + (R)-linalool  (intracellular)
   KEGG R07632